Nucleotide sugar metabolism in Escherichia coli MP020980 2
Subsystem of AGORA2 Escherichia coli MP020980 2, a genome-scale metabolic model of Escherichia coli MP020980 2, version 2.01. It holds 7 reactions and 17 genes.

1. GTP:alpha-D-glucose-1-phosphate guanylyltransferase (AGPGT)
   D-Glucose 1-phosphate + GTP + H+ → GDP-glucose + Diphosphate  (cytosol)
   Genes: WP_000011590.1 or ECMP0209802_RS18530

2. CDP-3,6-dideoxy-D-glucose 2-epimerase (DDOGE)
   CDP-3,6-dideoxy-D-glucose ⇌ CDP-3,6-dideoxy-D-mannose  (cytosol)
   Genes: WP_000866673.1 or ECMP0209802_RS03540

3. ADP:glucose-1-phosphate adenylyltransferase (G1PAT)
   ADP + D-Glucose 1-phosphate + H+ ⇌ ADP alpha-D-glucoside(2-) + phosphate  (cytosol)
   Genes: WP_001090361.1

4. Glucose-1-Phosphate Thymidylyltransferase (G1PTT), EC 2.7.7.24
   dTTP + D-Glucose 1-phosphate + H+ → dTDP-glucose(2-) + Diphosphate  (cytosol)
   Genes: ECMP0209802_RS21170 or ECMP0209802_RS03525 or ECMP0209802_RS12220 or WP_001567704.1
   MetaNetX MNXR69063

5. DTDPglucose 4, 6-Dehydratase (TDPGDH), EC 4.2.1.46
   dTDP-glucose(2-) → dTDP-4-dehydro-6-deoxy-alpha-D-glucose(2-) + H2O  (cytosol)
   Genes: WP_001567705.1 or ECMP0209802_RS03530 or ECMP0209802_RS12215 or WP_001226604.1
   MetaNetX MNXR5009

6. ADP:D-ribose-5-phosphate adenylyltransferase (R5PAT)
   ADP + H+ + alpha-D-Ribose 5-phosphate ⇌ ADPribose + phosphate  (cytosol)
   Genes: ECMP0209802_RS21985 or WP_000859525.1

7. ATP:D-ribose-5-phosphate 1-phosphotransferase (R5PPT)
   ATP + alpha-D-Ribose 5-phosphate ⇌ ADP + H+ + D-Ribose 1,5-bisphosphate  (cytosol)
   Genes: ECMP0209802_RS16505 or WP_000068076.1

Genes: WP_000011590.1, ECMP0209802_RS18530, WP_000866673.1, ECMP0209802_RS03540, WP_001090361.1, ECMP0209802_RS21170, ECMP0209802_RS03525, ECMP0209802_RS12220, WP_001567704.1, ECMP0209802_RS21985, WP_000859525.1, ECMP0209802_RS16505, WP_000068076.1, WP_001567705.1, ECMP0209802_RS03530, ECMP0209802_RS12215, WP_001226604.1